# Cardiolipin Biosynthesis CL(12:0/14:1(9Z)/15:0/27:1(11Z)) (SMP0005820, PW006618)

Organism: Saccharomyces cerevisiae
Category: Metabolic

## Description
The biosynthesis of cardiolipin (CL) begins in the endoplasmic reticulum. Glycerone phosphate interacts with an NADPH resulting in the release of NADP and glycerol 3-phosphate. Glycerol 3-phosphate reacts with glycerol-3-phosphate O-acyltransferase resulting in the release of 1-acyl-sn-glycerol 3-phosphate (lysophosphatidic acid or LysoPA). The resulting compound reacts with an acyl-CoA via lysophosphatidate acyltransferase, resulting in the release of a phosphatidic acid (PA or 1,2-diacyl-sn-glycerol 3-phosphate). Phosphatidic acid is transported to the mitochondrial outer membrane. Once in, it gets transported into the mitochondrial inner membrane. The phosphatidic acid reacts with cytidine triphosphate through a phosphatidate cytidyltransferase resulting in the release of a CDP-diacylglycerol (CDP-DG). The resulting compound reacts with a glycerol 3-phosphate through a CDP-diacylglycerol-glycerol-3-phosphate 3-phosphatidyltransferase resulting in the release of cytidine monophosphate and phosphatidylglycerophosphate (PGP). PGP reacts with phosphatidylglycerophosphatase GEP4 resulting in the release of phosphatidylglycerol (PG). PG reacts with a CDP-DG through a cardiolipin synthase resulting in the release of CL and cytidine monophosphate. Cardiolipin remodelling begins with the removal of an acyl chain to form 1-monolysocardiolipin (1-MLCL) via the lipase Cld1p. This is followed by the enzyme Taz1p transferring an acyl chain from a phospholipid (e.g. phosphatidylcholine) to reform cardiolipin.

## Proteins
Glycerol-3-phosphate O-acyltransferase 2 (GPT2, P36148); Glycerol-3-phosphate O-acyltransferase 1 (SCT1, P32784); acyl-CoA:lyso-phospholipid acyltransferase (ALE1, Q08548); Probable 1-acyl-sn-glycerol-3-phosphate acyltransferase (SLC1, P33333); Lipase 4 (TGL4, P36165); Lysophosphatidic acid:oleoyl-CoA acyltransferase 1 (LOA1, Q06508); Lipase 5 (TGL5, Q12043); CDP-diacylglycerol--glycerol-3-phosphate 3-phosphatidyltransferase (PGS1, P25578); Phosphatidate cytidylyltransferase, mitochondrial (TAM41, P53230); Phosphatidylglycerophosphatase GEP4, mitochondrial (GEP4, P38812); Protein UPS1, mitochondrial (UPS1, Q05776); Mitochondrial distribution and morphology protein 34 (MDM34, P53083); Phosphatidate cytidylyltransferase (CDS1, P38221); Mitochondrial distribution and morphology protein 35 (MDM35, O60200); Maintenance of mitochondrial morphology protein 1 (MMM1, P41800); Mitochondrial distribution and morphology protein 10 (MDM10, P18409); Mitochondrial distribution and morphology protein 12 (MDM12, Q92328); Cardiolipin synthase (CMP-forming) (CRD1, Q07560); lipase Cldp1 (CENPK1137D_3078, N1P9W4); transacylase Taz1p (CENPK1137D_1833, N1NWI7)

## Metabolites
(2E)-Hexadecenoyl-CoA; 1-MLCL(0:0/16:0/16:0/16:0); 1-palmitoylglycerol 3-phosphate; 2-MLCL(16:0/16:0/16:0/0:0); CDP-DG(12:0/14:1(9Z)); CDP-DG(15:0/27:1(11Z)); CL(12:0/14:1(9Z)/15:0/27:1(11Z)); Coenzyme A; Cytidine monophosphate; Cytidine triphosphate; Glycerol 3-phosphate; Glycerone phosphate; Hydrogen Ion; NADP; NADPH; PA(12:0/14:1(9Z)); PG(16:0/16:0); PGP(16:0/16:0); Palmityl-CoA; Phosphate; Pyrophosphate; Water

## Reactions and transport
1. Hydrogen Ion + Glycerone phosphate + NADPH => NADP + Glycerol 3-phosphate
2. (2E)-Hexadecenoyl-CoA + Glycerol 3-phosphate => Coenzyme A + 1-palmitoylglycerol 3-phosphate; enzyme: Glycerol-3-phosphate O-acyltransferase (GPT2, SCT1)
3. Palmityl-CoA + 1-palmitoylglycerol 3-phosphate => Coenzyme A + PA(12:0/14:1(9Z)); enzyme: oleoyl-CoA: lysophosphatidate acyltransferase (LOA1, ALE1, TGL4, SLC1, TGL5)
4. Transport: PA(12:0/14:1(9Z)) [Mitochondrial Outer Membrane] => PA(12:0/14:1(9Z)) [Inner Membrane]; transporter: Ups1/Mdm35p heterodimer (UPS1, MDM35)
5. Transport: PA(12:0/14:1(9Z)) [Endoplasmic Reticulum] => PA(12:0/14:1(9Z)) [Mitochondrial Outer Membrane]; transporter: ERMES COMPLEX (MMM1, MDM12, MDM10, MDM34)
6. PA(12:0/14:1(9Z)) + Cytidine triphosphate + Hydrogen Ion => CDP-DG(12:0/14:1(9Z)) + Pyrophosphate; enzyme: Phosphatidate cytidylyltransferase (CDS1, TAM41); EC 2.7.7.41
7. CDP-DG(12:0/14:1(9Z)) + Glycerol 3-phosphate => Cytidine monophosphate + PGP(16:0/16:0) + Hydrogen Ion; enzyme: CDP-diacylglycerol--glycerol-3-phosphate 3-phosphatidyltransferase (PGS1); EC 2.7.8.5
8. Water + PGP(16:0/16:0) => PG(16:0/16:0) + Phosphate; enzyme: Phosphatidylglycerophosphatase GEP4, mitochondrial (GEP4); EC 3.1.3.27
9. PG(16:0/16:0) + CDP-DG(15:0/27:1(11Z)) => Cytidine monophosphate + Hydrogen Ion + CL(12:0/14:1(9Z)/15:0/27:1(11Z)); enzyme: Cardiolipin synthase (CMP-forming) (CRD1); EC 2.7.8.41
10. CL(12:0/14:1(9Z)/15:0/27:1(11Z)) => CL(12:0/14:1(9Z)/15:0/27:1(11Z)) (the change is not specified)
11. CL(12:0/14:1(9Z)/15:0/27:1(11Z)) => 1-MLCL(0:0/16:0/16:0/16:0); enzyme: lipase Cldp1 (CENPK1137D_3078)
12. 1-MLCL(0:0/16:0/16:0/16:0) => 2-MLCL(16:0/16:0/16:0/0:0)
13. 2-MLCL(16:0/16:0/16:0/0:0) => 2-MLCL(16:0/16:0/16:0/0:0) (the change is not specified)
14. 2-MLCL(16:0/16:0/16:0/0:0) => CL(12:0/14:1(9Z)/15:0/27:1(11Z)); enzyme: transacylase Taz1p (CENPK1137D_1833)